NAD de novo biosynthesis III in Roseicyclus elongatus
Subsystem of Roseibacterium-elongatum (paromita98/RECONSTRUCTION-OF-GENOME-SCALE-METABOLIC-MODEL), a genome-scale metabolic model of Roseicyclus elongatus. It holds 6 reactions and 2 genes.

reaction | equation | compartment | EC | gene rule | PMID
rxn00105_c0: ATP:nicotinamide-nucleotide adenylyltransferase | ATP + Nicotinamide ribonucleotide <=> PPi + NAD | cytosol | 2.7.7.18 | NZ_CP004372_1_460495_459938 | -
rxn02988_c0: glycerone phosphate:iminosuccinate alkyltransferase (cyclizing) | Iminoaspartate + Glycerone-phosphate => 2 H2O + Phosphate + Quinolinate | cytosol | 2.5.1.72 | - | -
rxn02402_c0: Nicotinate-nucleotide:pyrophosphate phosphoribosyltransferase (carboxylating) | H+ + PRPP + Quinolinate => PPi + CO2 + Nicotinate ribonucleotide | cytosol | 2.4.2.19 | - | -
rxn02155_c0: ATP:nicotinamide-nucleotide adenylyltransferase | ATP + Nicotinate ribonucleotide <=> PPi + Deamido-NAD | cytosol | 2.7.7.18 | NZ_CP004372_1_460495_459938 | -
rxn00138_c0: deamido-NAD+:ammonia ligase (AMP-forming) | NH3 + ATP + Deamido-NAD => PPi + 2 H+ + NAD + AMP | cytosol | 6.3.5.1 | NZ_CP004372_1_1897899_1896274 | -
rxn00190_c0: Deamido-NAD+:L-glutamine amido-ligase (AMP-forming) | H2O + ATP + L-Glutamine + Deamido-NAD => PPi + 2 H+ + NAD + L-Glutamate + AMP | cytosol | 6.3.5.1 | NZ_CP004372_1_1897899_1896274 | -

Genes: NZ_CP004372_1_460495_459938, NZ_CP004372_1_1897899_1896274